# Cardiolipin Biosynthesis CL(18:0/22:5(4Z,7Z,10Z,13Z,16Z)/22:5(4Z,7Z,10Z,13Z,16Z)/22:5(7Z,10Z,13Z,16Z,19Z)) (SMP0078514, PW079530)

Organism: Bos taurus
Category: Metabolic

## Reactions
1. NADH + Dihydroxyacetone phosphate + Hydrogen Ion => NAD + Glycerol 3-phosphate; catalyst: Glycerol-3-phosphate dehydrogenase [NAD(+)], cytoplasmic (GPD1)
2. Stearoyl-CoA + Glycerol 3-phosphate => Coenzyme A + LPA(18:0/0:0); catalyst: Dihydroxyacetone phosphate acyltransferase (GNPAT)
3. Osbondoyl-CoA + LPA(18:0/0:0) => Coenzyme A + PA(18:0/22:5(4Z,7Z,10Z,13Z,16Z)); catalyst: 1-acyl-sn-glycerol-3-phosphate acyltransferase delta (AGPAT4)
4. Transport: PA(18:0/22:5(4Z,7Z,10Z,13Z,16Z)) [Mitochondrial Outer Membrane] => PA(18:0/22:5(4Z,7Z,10Z,13Z,16Z)) [Mitochondrial Inner Membrane]
5. Cytidine triphosphate + PA(18:0/22:5(4Z,7Z,10Z,13Z,16Z)) => CDP-DG(18:0/22:5(4Z,7Z,10Z,13Z,16Z)) + Pyrophosphate; catalyst: Phosphatidate cytidylyltransferase 2 (CDS2); EC 2.7.7.41
6. CDP-DG(18:0/22:5(4Z,7Z,10Z,13Z,16Z)) + Glycerol 3-phosphate => Cytidine monophosphate + PGP(18:0/22:5(4Z,7Z,10Z,13Z,16Z)); catalyst: CDP-diacylglycerol--glycerol-3-phosphate 3-phosphatidyltransferase, mitochondrial (PGS1); EC 2.7.8.5
7. Water + PGP(18:0/22:5(4Z,7Z,10Z,13Z,16Z)) => PG(18:0/22:5(4Z,7Z,10Z,13Z,16Z)) + Phosphate; catalyst: Protein tyrosine phosphatase, mitochondrial 1 (PTPMT1)
8. PG(18:0/22:5(4Z,7Z,10Z,13Z,16Z)) + CDP-DG(22:5(4Z,7Z,10Z,13Z,16Z)/22:5(7Z,10Z,13Z,16Z,19Z)) => Cytidine monophosphate + CL(18:0/22:5(4Z,7Z,10Z,13Z,16Z)/22:5(4Z,7Z,10Z,13Z,16Z)/22:5(7Z,10Z,13Z,16Z,19Z)); catalyst: CRLS1 protein (CRLS1)

## Linked pathways
Glycolysis via Dihydroxyacetone phosphate

## Proteins
Glycerol-3-phosphate dehydrogenase [NAD(+)], cytoplasmic (GPD1, Q5EA88); Phosphatidate cytidylyltransferase 2 (CDS2, A0JNC1); Dihydroxyacetone phosphate acyltransferase (GNPAT, A4IF87); CDP-diacylglycerol--glycerol-3-phosphate 3-phosphatidyltransferase, mitochondrial (PGS1, Q2KJ28); CRLS1 protein (CRLS1, A5PJS7); Protein tyrosine phosphatase, mitochondrial 1 (PTPMT1, Q2NKZ7); 1-acyl-sn-glycerol-3-phosphate acyltransferase delta (AGPAT4, Q5E9R2)

## Metabolites
CDP-DG(18:0/22:5(4Z,7Z,10Z,13Z,16Z)); CDP-DG(22:5(4Z,7Z,10Z,13Z,16Z)/22:5(7Z,10Z,13Z,16Z,19Z)); CL(18:0/22:5(4Z,7Z,10Z,13Z,16Z)/22:5(4Z,7Z,10Z,13Z,16Z)/22:5(7Z,10Z,13Z,16Z,19Z)); Coenzyme A; Cytidine monophosphate; Cytidine triphosphate; Dihydroxyacetone phosphate; Glycerol 3-phosphate; Hydrogen Ion; LPA(18:0/0:0); NAD; NADH; Osbondoyl-CoA; PA(18:0/22:5(4Z,7Z,10Z,13Z,16Z)); PG(18:0/22:5(4Z,7Z,10Z,13Z,16Z)); PGP(18:0/22:5(4Z,7Z,10Z,13Z,16Z)); Phosphate; Pyrophosphate; Stearoyl-CoA; Water

## Description
Cardiolipin (CL) is an important component of the inner mitochondrial membrane where it constitutes about 20% of the total lipid composition. It is essential for the optimal function of numerous enzymes that are involved in mitochondrial energy metabolism. (Wikipedia) Cardiolipin biosynthesis occurs mainly in the mitochondria, but there also exists an alternative synthesis route for CDP-diacylglycerol that takes place in the endoplasmic reticulum. This second route may supplement this pathway. All membrane-localized enzymes are coloured dark green in the image. First, dihydroxyacetone phosphate (or glycerone phosphate) from glycolysis is used by the cytosolic enzyme glycerol-3-phosphate dehydrogenase [NAD(+)] to synthesize sn-glycerol 3-phosphate. Second, the mitochondrial outer membrane enzyme glycerol-3-phosphate acyltransferase esterifies an acyl-group to the sn-1 position of sn-glycerol 3-phosphate to form 1-acyl-sn-glycerol 3-phosphate (lysophosphatidic acid or LPA). Third, the enzyme 1-acyl-sn-glycerol-3-phosphate acyltransferase converts LPA into phosphatidic acid (PA or 1,2-diacyl-sn-glycerol 3-phosphate) by esterifying an acyl-group to the sn-2 position of the glycerol backbone. PA is then transferred to the inner mitochondrial membrane to continue cardiolipin synthesis. Fourth, magnesium-dependent phosphatidate cytidylyltransferase catalyzes the conversion of PA into CDP-diacylglycerol. Fifth, CDP-diacylglycerol--glycerol-3-phosphate 3-phosphatidyltransferase synthesizes phosphatidylglycerophosphate (PGP). Sixth, phosphatidylglycerophosphatase and protein-tyrosine phosphatase dephosphorylates PGP to form phosphatidylglycerol (PG). Last, cardiolipin synthase catalyzes the synthesis of cardiolipin by transferring a phosphatidyl group from a second CDP-diacylglycerol to PG. It requires a divalent metal cation cofactor.